2016_01_18_meoh_models (marichards/methanococcus), a genome-scale metabolic model of an organism or community that the file does not name: subsystems with one or two reactions

Protocatechuate branch of beta-ketoadipate pathway
- H+ + 4-Carboxymuconolactone -> 3-oxoadipate-enol-lactone + CO2 in the cytosol. 4-Carboxymuconolactone carboxy-lyase (EC 4.1.1.44), encoded by mmp0807 or mmp0486.

Glyoxylate Bypass
- H+ + Oxaloacetate + NADH -> L-Malate + NAD in the cytosol. (S)-malate:NAD+ oxidoreductase (EC 1.1.1.37), encoded by mmp0645.

Lysine Degradation
- L-Lysine <-> L-beta-Lysine in the cytosol. L-Lysine 2,3-aminomutase (EC 5.4.3.2), encoded by mmp0861.

Serine Biosynthesis
- NAD + 3-Phosphoglycerate <-> H+ + NADH + 3-Phosphonooxypyruvate in the cytosol. 3-Phospho-D-glycerate:NAD+ 2-oxidoreductase (EC 1.1.1.95), encoded by mmp1588 or mmp0870.

Polyamine Metabolism
- H+ + S-Adenosyl-L-methionine -> CO2 + S-Adenosylmethioninamine in the cytosol. S-Adenosyl-L-methionine carboxy-lyase (EC 4.1.1.50), encoded by mmp1583.
- Putrescine + S-Adenosylmethioninamine -> H+ + 5-Methylthioadenosine + Spermidine in the cytosol. S-Adenosylmethioninamine:putrescine 3-aminopropyltransferase (EC 2.5.1.16), encoded by mmp1584.

Selenocysteine Metabolism
- H2O + ATP + Selenide <-> 2 H+ + Phosphate + AMP + Selenophosphate in the cytosol. ATP:selenide, water phosphotransferase (EC 2.7.9.3), encoded by mmp0904.

Creatine and Creatinine Degradation
- H+ + H2O + Cytosine -> NH3 + Uracil in the cytosol. Cytosine aminohydrolase (EC 3.5.4.1), encoded by mmp0869.

Ribosome LSU (Bacteria)
- -> Protein biosynthesis in the cytosol. Protein biosynthesis, encoded by mmp1060 and mmp0326 and mmp0946 and mmp0575 and mmp0397 and mmp1592 and mmp1255 and mmp1011 and mmp1026 and mmp1474 and mmp0697 and mmp1510 and mmp0263 and mmp1614 and mmp0584 and mmp1496 and mmp0414 and mmp1616.

Threonine and Homoserine Biosynthesis
- H2O + O-Phospho-L-homoserine -> H+ + L-Threonine + Phosphate in the cytosol. O-Phospho-L-homoserine phospho-lyase (adding water) (EC 4.2.3.1, 4.2.99.2), encoded by mmp0135.
- H2O + 4-(Phosphonooxy)-threonine -> H+ + Phosphate + 4-Hydroxy-L-threonine in the cytosol. O-Phospho-4-hydroxy-L-threonine phospho-lyase (adding water) (EC 4.2.3.1), encoded by mmp0135.

Acetoin, Butanediol Metabolism
- H+ + ALCTT -> CO2 + ACTN in the cytosol. 2-Acetolactate carboxy-lyase (EC 4.1.1.5), encoded by mmp0613.

Formaldehyde Assimilation: Ribulose Monophosphate Pathway
- D-fructose-6-phosphate + L-Glutamine <-> L-Glutamate + D-Glucosamine phosphate in the cytosol. L-Glutamine:D-fructose-6-phosphate aminotransferase (hexose (EC 2.6.1.16), encoded by mmp1680.

DNA-Replication
- -> DNA replication in the cytosol. DNA replication, encoded by (mmp0402 or mmp1397) and mmp1516 and mmp0594 and mmp0956 and mmp1286 and mmp0970.

Alanine Biosynthesis
- L-Alanine <-> D-Alanine in the cytosol. L-Alanine racemase (EC 5.1.1.1), encoded by mmp1512.

Folate Biosynthesis; Pentose Phosphate Pathway
- Sedoheptulose7-phosphate + Glyceraldehyde3-phosphate <-> D-fructose-6-phosphate + D-Erythrose4-phosphate in the cytosol. Sedoheptulose-7-phosphate:D-glyceraldehyde-3-phosphate (EC 2.2.1.2), encoded by mmp1308.

N-Linked Glycosylation in Bacteria
- UDP-N-acetylglucosamine <-> UDP-N-acetyl-D-galactosamine in the cytosol. UDP-N-acetyl-D-glucosamine 4-epimerase (EC 5.1.3.7), encoded by mmp1090.
- UDP-glucose <-> UDP-galactose in the cytosol. UDPglucose 4-epimerase (EC 5.1.3.2), encoded by mmp1090.

Valine, Leucine, and Isoleucine Biosynthesis
- ALCTT <-> 2-Oxo-3-hydroxyisovalerate in the cytosol. 2-Acetolactate methylmutase (EC 5.4.99.3, 1.1.1.86), encoded by mmp0654.

Phenylalanine and Tyrosine Branches from Chorismate
- Oxaloacetate + Pretyrosine <-> L-Aspartate + Prephenate in the cytosol. L-Aspartate:2-oxoglutarate aminotransferase (EC 2.6.1.57, 2.6.1.78), encoded by mmp1072 or mmp1527.
- H+ + Prephenate -> CO2 + H2O + Phenylpyruvate in the cytosol. Prephenate hydro-lyase (decarboxylating) (EC 4.2.1.51, 4.2.1.91), encoded by mmp1528.

Pyridoxin(Vitamin B6) Biosynthesis
- L-Glutamine + Glyceraldehyde3-phosphate + D-Ribulose5-phosphate -> 2 H+ + 3 H2O + Phosphate + L-Glutamate + Pyridoxal phosphate in the cytosol. rxn05144, encoded by mmp0103 or mmp1656.

Branched Chain Amino Acid Degradation Regulons
- H+ + CoA + ATP + Acetoacetate -> PPi + AMP + Acetoacetyl-CoA in the cytosol. Acetoacetate:CoA ligase (AMP-forming) (EC 6.2.1.16), encoded by mmp0566.
- 2 Acetyl-CoA -> CoA + Acetoacetyl-CoA in the cytosol. Acetyl-CoA:acetyl-CoA C-acetyltransferase (EC 2.3.1.16, 2.3.1.9), encoded by mmp1212.

tRNA Modification (Bacteria); rRNA Modification (Bacteria)
- ribose-5-phosphate + Uracil -> H2O + Pseudouridine 5'-phosphate in the cytosol. Uracil hydro-lyase (adding D-ribose 5-phosphate) (EC 4.2.1.70), encoded by mmp0268.

Glycine Reductase, Sarcosine Reductase, and Betaine Reductase
- trdrd + H2O2 -> trdox + 2 H2O in the cytosol. hydrogen peroxide reductase (thioredoxin) (EC 1.11.1.-), encoded by mmp1635 or mmp0958.

Branched Chain Amino Acid Biosynthesis; Acetoin, Butanediol Metabolism
- 2-Hydroxyethyl-ThPP + 2-Oxobutyrate <-> 2-Aceto-2-hydroxybutanoate + TPP in the cytosol. (S)-2-Aceto-2-hydroxybutanoate pyruvate-lyase (carboxylating) (EC 2.2.1.6), encoded by mmp0651 and mmp0650.

tRNA Modification (Bacteria)
- -> RNA transcription in the cytosol. RNA transcription, encoded by mmp1526 and mmp0323.

Nitrogen Fixation
- 16 H2O + 16 ATP + 4 Reducedferredoxin + N2 -> 6 H+ + 16 Phosphate + 16 ADP + 2 NH3 + 4 Oxidizedferredoxin + H2 in the cytosol. reduced ferredoxin:dinitrogen oxidoreductase (ATP-hydrolysing) (EC 1.18.6.1), encoded by mmp0853 and mmp0856 and mmp0857 and mmp0858 and mmp0859 and mmp0860.

Methionine Degradation
- H+ + Pyruvate + TPP -> CO2 + 2-Hydroxyethyl-ThPP in the cytosol. pyruvate:thiamin diphosphate acetaldehydetransferase (EC 1.2.4.1, 2.2.1.6, 4.1.1.1), encoded by mmp0651 and mmp0650.

Pyruvate Metabolism II: Acetyl-CoA, Acetogenesis from Pyruvate
- H+ + CoA + Acetate + ATP -> Acetyl-CoA + PPi + AMP in the cytosol. Acetate:CoA ligase (AMP-forming) (EC 6.2.1.1), encoded by mmp0148.
- CoA + Acetate + ATP -> Acetyl-CoA + Phosphate + ADP in the cytosol. Acetate:CoA ligase (ADP-forming) (EC 6.2.1.13), encoded by mmp0253.

Pyruvate Alanine Serine Interconversions
- H2O + L-Alanine + NAD <-> H+ + NADH + NH3 + Pyruvate in the cytosol. L-Alanine:NAD+ oxidoreductase (deaminating) (EC 1.4.1.1), encoded by mmp1513.

Sphingolipid Biosynthesis; Biotin Biosynthesis
- H+ + L-Alanine + Pimeloyl-CoA -> CO2 + CoA + 8-Amino-7-oxononanoate in the cytosol. 6-Carboxyhexanoyl-CoA:L-alanine C-carboxyhexanoyltransferase (EC 2.3.1.47), encoded by mmp1574.

Pentose Phosphate Pathway; De Novo Purine Biosynthesis
- ATP + ribose-5-phosphate <-> AMP + PRPP in the cytosol. ATP:D-ribose-5-phosphate pyrophosphotransferase (EC 2.7.6.1), encoded by mmp0410.

Pyruvate:Ferredoxin Oxidoreductase
- H+ + CO2 + Acetyl-CoA + Reducedferredoxin <-> CoA + Oxidizedferredoxin + Pyruvate in the cytosol. Pyruvate Oxidoreductase (EC 1.2.7.1), encoded by mmp1504 and mmp1502 and mmp1505 and mmp1507 and mmp1503 and mmp1506.

Sucrose Metabolism; Teichuronic Acid Biosynthesis
- H2O + 2 NAD + UDP-glucose <-> 3 H+ + 2 NADH + UDPglucuronate in the cytosol. UDPglucose:NAD+ oxidoreductase (EC 1.1.1.22), encoded by mmp0706.

tRNA Aminoacylation; Heme and Siroheme Biosynthesis
- H+ + ATP + L-Glutamate + tRNA-Glu -> PPi + AMP + L-Glutamyl-tRNA-Glu in the cytosol. L-Glutamate:tRNA(Glu) ligase (AMP-forming) (EC 6.1.1.17, 6.1.1.24), encoded by mmp1011.

cAMP Signaling in Bacteria; Purine Conversions
- Adenine + PRPP -> PPi + AMP in the cytosol. AMP:pyrophosphate phosphoribosyltransferase (EC 2.4.2.7, 2.4.2.8), encoded by mmp0660.

Folate Biosynthesis; Tryptophan Synthesis
- L-Glutamine + Chorismate <-> L-Glutamate + ADC in the cytosol. chorismate:L-glutamine aminotransferase (EC 2.6.1.85), encoded by mmp1005.

L-Fucose Utilization
- L-Fuculose1-phosphate <-> Glycerone-phosphate + L-Lactaldehyde in the cytosol. L-Fuculose-1-phosphate lactaldehyde-lyase (EC 4.1.2.17), encoded by mmp1187.

HMG CoA Synthesis
- H+ + CoA + ATP + Palmitate -> PPi + AMP + Palmitoyl-CoA in the cytosol. Palmitate:CoA ligase (AMP-forming) (EC 6.2.1.3), encoded by mmp0566.

Histidine Biosynthesis; Purine Conversions
- L-Aspartate + GTP + IMP -> 2 H+ + Phosphate + Adenylosuccinate + GDP in the cytosol. IMP:L-aspartate ligase (GDP-forming) (EC 6.3.4.4), encoded by mmp1432.

cAMP Signaling in Bacteria
- ATP -> PPi + cAMP in the cytosol. ATP pyrophosphate-lyase (cyclizing) (EC 4.6.1.1), encoded by mmp1064 or mmp1120.

Methionine Biosynthesis/Degradation
- H2O + S-Adenosyl-homocysteine <-> Homocysteine + Adenosine in the cytosol. S-Adenosyl-L-homocysteine hydrolase (EC 3.3.1.1), encoded by mmp0920.

Lysine Biosynthesis DAP Pathway; Threonine and Homoserine Biosynthesis
- H+ + ATP + L-Aspartate <-> ADP + 4-Phospho-L-aspartate in the cytosol. ATP:L-aspartate 4-phosphotransferase (EC 2.7.2.4), encoded by mmp1017.

Branched Chain Amino Acid Synthesis; Acetoin, Butanediol Metabolism
- ALCTT + TPP <-> Pyruvate + 2-Hydroxyethyl-ThPP in the cytosol. 2-Acetolactate pyruvate-lyase (carboxylating) (EC 2.2.1.6), encoded by mmp0651 and mmp0650.

Peptidoglycan Biosynthesis; Amino Acid Biosynthesis
- ATP + NH3 + Undecaprenyl-diphospho-N-acetylmuramoyl-(N-acetylglucosamine)-L-alanyl-D-glutamyl-L-lysyl-D-alanyl-D-alanine -> H+ + Phosphate + ADP + Undecaprenyl-diphospho-N-acetylmuramoyl-(N-acetylglucosamine)-L-alanyl-D-glutaminyl-L-lysyl-D-alanyl-D-alanine in the cytosol. Undecaprenyl-diphospho-N-acetylmuramoyl-(N-acetylglucosamine)- (EC 6.3.1.2), encoded by mmp1206.

Glycolysis and Gluconeogenesis; Theronine and Homoserine Biosynthesis
- 2-Phospho-D-glycerate <-> 3-Phosphoglycerate in the cytosol. 2-Phospho-D-glycerate 2,3-phosphomutase (EC 5.4.2.1, 5.4.2.4), encoded by mmp0598 or mmp1439 or mmp0112.

Glycogen Metabolism
- H+ + Phosphate + Glycogen <-> Glucose-1-phosphate + glycogen(n-1) in the cytosol. cpd00155 phosphorylase (EC 2.4.1.1), encoded by mmp1220.

Thioredoxin-disulfide Reductase; Pyrimidine Conversions
- H+ + trdox + NADPH <-> trdrd + NADP in the cytosol. TRDR (EC 1.6.4.5, 1.8.1.9), encoded by mmp0959.

Sucrose Metabolism
- UTP + Glucose-1-phosphate <-> PPi + UDP-glucose in the cytosol. UTP:alpha-D-glucose-1-phosphate uridylyltransferase (EC 2.7.7.9), encoded by mmp1091.

Peptide Methionine Sufoxide Reductase
- trdox + L-Methionine + H2O <-> trdrd + L-Methionine S-oxide in the cytosol. L-methionine:oxidized-thioredoxin S-oxidoreductase (EC 1.8.4.13, 1.8.4.14), encoded by mmp0848.

Lysine Biosynthesis; Threonine and Homoserine Biosynthesis
- NADPH + 4-Phospho-L-aspartate -> NADP + Phosphate + L-Aspartate4-semialdehyde in the cytosol. L-Aspartate-4-semialdehyde:NADP+ oxidoreductase (phosphorylating) (EC 1.2.1.11), encoded by mmp1391.

Glycine and Serine Utilization
- NAD + Dihydrolipolprotein <-> H+ + NADH + Lipoylprotein in the cytosol. dihydrolipoylprotein:NAD+ oxidoreductase (EC 1.8.1.4), encoded by mmp1332.

Isoprenoid Biosynthesis
- Isopentenyldiphosphate + Farnesyldiphosphate -> PPi + trans,trans,cis-Geranylgeranyl diphosphate in the cytosol. Farnesyl diphosphate:Isopentenyl diphosphate farnesyl transferase (EC 2.5.1.-), encoded by mmp1345.

Mannose Metabolism
- D-mannose-6-phosphate <-> D-Mannose1-phosphate in the cytosol. D-Mannose 6-phosphate 1,6-phosphomutase (EC 5.4.2.8), encoded by mmp1372 or mmp1077.

Succinate Dehydrogenase
- Fumarate + FADH2 -> Succinate + FAD in the cytosol. Succinate:(acceptor) oxidoreductase (EC 1.3.99.1), encoded by mmp1277 and mmp1067.

Coenzyme B12 Synthesis
- H+ + Precorrin 8 <-> Hydrogenobyrinate in the cytosol. Precorrin 8X 11,12-methylmutase (EC 5.4.1.2), encoded by mmp0330.

Glycine and Serine Utilization; Serine Biosynthesis
- H2O + phosphoserine -> H+ + Phosphate + L-Serine in the cytosol. L-O-Phosphoserine phosphohydrolase (EC 3.1.3.3), encoded by mmp0542 or mmp0541.

HPr Catabolite Repression System
- H2O + PPi -> 2 H+ + 2 Phosphate in the cytosol. Pyrophosphate phosphohydrolase (EC 3.6.1.1), encoded by mmp0219.

Polyamine Metabnolism; Arginine and Ornithine Degradation
- H2O + Agmatine -> Putrescine + Urea in the cytosol. Agmatine amidinohydrolase (EC 3.5.3.11), encoded by mmp1585.

Non-Growth Associated Maintenance
- H2O + ATP -> H+ + Phosphate + ADP in the cytosol. ATP phosphohydrolase (protein-secreting) (EC 3.6.1.3, 3.6.1.5, 3.6.1.8, 3.6.1.15, 3.6.3.1, 3.6.3.2, 3.6.3.3, 3.6.3.4, 3.6.3.5, 3.6.3.6, 3.6.3.7, 3.6.3.8, 3.6.3.9, 3.6.3.10, 3.6.3.11, 3.6.3.12, 3.6.3.14, 3.6.3.15, 3.6.3.16, 3.6.3.17, 3.6.3.18, 3.6.3.19, 3.6.3.20, 3.6.3.21, 3.6.3.22, 3.6.3.23, 3.6.3.24, 3.6.3.25, 3.6.3.26, 3.6.3.27, 3.6.3.28, 3.6.3.29, 3.6.3.30, 3.6.3.31, 3.6.3.32, 3.6.3.33, 3.6.3.34, 3.6.3.35, 3.6.3.36, 3.6.3.37, 3.6.3.38, 3.6.3.39, 3.6.3.40, 3.6.3.41, 3.6.3.42, 3.6.3.43, 3.6.3.44, 3.6.3.46, 3.6.3.47, 3.6.3.48, 3.6.3.49, 3.6.3.50, 3.6.3.51, 3.6.3.52, 3.6.3.53, 3.6.4.1, 3.6.4.2, 3.6.4.3, 3.6.4.4, 3.6.4.5, 3.6.4.6, 3.6.4.7, 3.6.4.8, 3.6.4.9, 3.6.4.10, 3.6.4.11, 3.6.1.-), no gene assigned.

Hydroxyaromatic Decarboxylase Family
- H+ + 3-Octaprenyl-4-hydroxybenzoate -> CO2 + 2-Octaprenylphenol in the cytosol. Octaprenyl-hydroxybenzoate decarboxylase (EC 4.1.1.-), encoded by mmp1288 and mmp1552.

Sulfate Assimilation
- 4 H+ + Sulfite + 3 NADPH -> 3 H2O + 3 NADP + H2S in the cytosol. hydrogen-sulfide:NADP+ oxidoreductase (EC 1.8.1.2, 1.8.2.2), encoded by mmp0078.

dTDP-Rhamnose Synthesis
- TTP + Glucose-1-phosphate -> PPi + dTDPglucose in the cytosol. dTTP:alpha-D-glucose-1-phosphate thymidylyltransferase (EC 2.7.7.24, 2.7.7.33), encoded by mmp1076.
- dTDPglucose -> H2O + dTDP-4-oxo-6-deoxy-D-glucose in the cytosol. dTDPglucose 4,6-hydro-lyase (EC 4.2.1.46), encoded by mmp1090.

Glycine and Serine Utilization; Serine Biosynthesis; Pyridoxin Biosynthesis
- 3-Phosphonooxypyruvate + L-Glutamate -> 2-Oxoglutarate + phosphoserine in the cytosol. 3-Phosphoserine:2-oxoglutarate aminotransferase (EC 2.6.1.52), encoded by mmp0391.

Glutathione: Biosynthesis and gamma-Glutamyl Cycle
- H2O + GSH -> L-Glutamate + Cys-Gly in the cytosol. glutathione hydralase (periplasmic) (EC 2.3.2.2, 3.4.11.4), no gene assigned.

Chorismate Synthesis; Phenylalanine Synthesis
- Chorismate -> Prephenate in the cytosol. Chorismate pyruvatemutase (EC 5.4.99.5), no gene assigned.

CO2 Uptake, Carboxysome
- CO2 + H2O -> H+ + H2CO3 in the cytosol. Carbonic acid hydro-lyase (EC 4.2.1.1), encoded by mmp1299 or mmp0049.

LOS Core Oligosaccharide Biosynthesis
- H2O + D-Glycero-D-manno-heptose1-7-bisphosphate -> H+ + Phosphate + D-Glycero-D-manno-heptose1-phosphate in the cytosol. D-glycero-D-manno-heptose 1,7-bisphosphate phosphatase (EC 3.1.-.-), encoded by mmp0359 and mmp1170 and mmp0590.

Threonine Degradation; Glycine Biosynthesis
- L-Threonine + NAD -> H+ + NADH + L-2-Amino-acetoacetate in the cytosol. L-Threonine:NAD+ oxidoreductase (EC 1.1.1.103), no gene assigned.
- L-Threonine -> Glycine + Acetaldehyde in the cytosol. L-Threonine acetaldehyde-lyase (EC 4.1.2.5), no gene assigned.

Inorganic Sulfur Assimilation
- H2O + Adenosine 3-5-bisphosphate -> H+ + Phosphate + AMP in the cytosol. Adenosine 3',5'-bisphosphate 3'(2')-phosphohydrolase (EC 3.1.3.7), no gene assigned.

Glycine and Serine Utilization; Threonine Degradation; Glycine Biosynthesis
- CoA + L-2-Amino-acetoacetate -> Acetyl-CoA + Glycine in the cytosol. Succinyl-CoA:glycine C-succinyl-transferase(decarboxylating) (EC 2.3.1.29, 2.3.1.37), encoded by mmp1574.

KDO2-Lipid A Biosynthesis
- UDP-N-acetylglucosamine + HMA -> ACP + UDP-3-O-(beta-hydroxymyristoyl)-N-acetylglucosamine in the cytosol. (R)-3-Hydroxytetradecanoly-[acyl-carrier-protein]:UDP-N-acetyl- (EC 2.3.1.129), encoded by mmp0350.
- D-Ribulose5-phosphate -> D-Arabinose5-phosphate in the cytosol. D-Arabinose-5-phosphate ketol-isomerase (EC 5.3.1.13), encoded by mmp1016.

Polyamine Metabolism; Arginine and Ornithine Degradation
- H+ + Ornithine -> CO2 + Putrescine in the cytosol. L-Ornithine carboxy-lyase (EC 4.1.1.17), no gene assigned.

Glutathione: Redox Cycle
- H+ + NADPH + Oxidized glutathione -> NADP + 2 GSH in the cytosol. glutathione:NADP+ oxidoreductase (EC 1.6.4.2, 1.8.1.7), encoded by mmp1332.

LOS core oligosaccharide biosynthesis
- UDP-glucose + inner core oligosaccharide lipid A -> UDP + glucosyl-inner core oligosaccharide lipid A in the cytosol. glucosyltransferase I (LPS core synthesis) (EC 2.4.1.-), encoded by mmp1293.

Triacylglycerol Metabolism
- H+ + ocdca + 2-octadecanoyl-sn-glycerol 3-phosphate -> H2O + 1,2-dioctadecanoyl-sn-glycerol 3-phosphate in the cytosol. Phospholipase A1 (phosphatidate, n-C18:0) (periplasm) (EC 3.1.1.32), encoded by mmp0276.

Coenzyme B12 Biosynthesis; Heme and Siroheme Biosynthesis
- Adenosylcobinamide-GDP + alpha-Ribazole -> GMP + Calomide in the cytosol. Adenosylcobalamin 5'-phosphate synthase (EC 2.7.8.26), encoded by mmp0938.

Threonine Degradation; Arginine and Ornithine Degradation
- Ornithine -> H+ + NH3 + L-Proline in the cytosol. L-Ornithine ammonia-lyase(cyclizing) (EC 4.3.1.12), no gene assigned.

Glutathione Biosynthesis
- ATP + L-Glutamate + L-Cysteine -> H+ + Phosphate + ADP + gamma-Glutamylcysteine in the cytosol. L-Glutamate:L-cysteine gamma-ligase (ADP-forming) (EC 6.3.2.2), encoded by mmp0437.
- ATP + Glycine + gamma-Glutamylcysteine -> H+ + Phosphate + ADP + GSH in the cytosol. gamma-L-Glutamyl-L-cysteine:glycine ligase (ADP-forming) (EC 6.3.2.3), encoded by mmp1600.

Pyruvate Metabolism I: Anaplerotic Reactions, PEP
- ATP + H2CO3 + Pyruvate -> H+ + Phosphate + Oxaloacetate + ADP in the cytosol. Pyruvate:carbon-dioxide ligase (ADP-forming) (EC 6.4.1.1), encoded by mmp0340 and mmp0341.

Formate Hydrogenase
- CoA + Pyruvate -> Acetyl-CoA + Formate in the cytosol. Acetyl-CoA:formate C-acetyltransferase (EC 2.3.1.54), encoded by mmp0580.

Glycolysis
- ADP + D-Glucose <-> D-glucose-6-phosphate + AMP in the cytosol. ADP:D-glucose 6-phosphotransferase (EC 2.7.1.147), encoded by mmp1296.
- ADP + D-fructose-6-phosphate <-> D-fructose-1,6-bisphosphate + AMP in the cytosol. ADP:D-fructose-6-phosphate 1-phosphotransferase (EC 2.7.1.146), encoded by mmp1296.

Arginine and Ornithine Degradation
- H+ + L-Arginine -> CO2 + Agmatine in the cytosol. Arginine carboxy-lyase (EC 4.1.1.19), encoded by mmp1582.

Sulfur Assimilation
- 3 H2O + NAD + H2S -> 2 H+ + Sulfite + NADH + 2 H2 in the cytosol. Dsr-LP, encoded by mmp0083.

Glycolate, Glyoxylate Interconversions
- H2O + NAD + Glycolaldehyde <-> 2 H+ + NADH + Glycolate in the cytosol. glycolaldehyde:NAD+ oxidoreductase (EC 1.2.1.21), no gene assigned.
- NAD + Glycolate <-> H+ + NADH + Glyoxalate in the cytosol. Glycolate:NAD+ oxidoreductase (EC 1.1.1.26, 1.1.1.29), no gene assigned.

Serine-Glyoxylate Cycle
- L-Alanine + Glyoxalate <-> Glycine + Pyruvate in the cytosol. L-Alanine:glyoxylate aminotransferase (EC 2.6.1.44), no gene assigned.

Methanofuran Biosynthesis
- H+ + L-Tyrosine -> CO2 + Tyramine in the cytosol. L-Tyrosine carboxylase (EC 4.1.1.25, 4.1.1.28), encoded by mmp0131.

Archaellin Synthesis
- H2O + 2 NAD + UDP-N-acetylglucosamine <-> 3 H+ + 2 NADH + UDP-N-acetyl-D-glucosaminouronate in the cytosol. UDP-N-acetyl-D-glucosamine:NAD+ 6-oxidoreductase (EC 1.1.1.136), encoded by mmp0353.

Purine conversions
- PRPP + Guanine -> PPi + GMP in the cytosol. GMP:pyrophosphate phosphoribosyltransferase (EC 2.4.2.7, 2.4.2.8, 2.4.2.22), encoded by mmp0145.
- PRPP + HYXN -> PPi + IMP in the cytosol. IMP:pyrophosphate phosphoribosyltransferase (EC 2.4.2.8), encoded by mmp0145.